Tyrosine metabolism in Morganella morganii SC01
Subsystem of AGORA2 Morganella morganii SC01, a genome-scale metabolic model of Morganella morganii SC01, version 2.01. It holds 11 reactions and 24 genes.
Reactions are grouped by the subsystem they have in other AGORA2 strains.

reaction | equation | compartment | EC | gene rule | PMID
34DHOXPEGOX: 3, 4-Dihydroxyphenylethyleneglycol:NAD+ Oxidoreductase | 3,4-Dihydroxymandelaldehyde + H+ + NADH <-> 3,4-Dihydroxyphenylethyleneglycol + NAD+ | cytoplasm | 1.1.1.1 | WP_036421229.1 or C790_RS11760 or WP_004237682.1 or C790_RS02335 | -
L_AROND: Arogenate dehydrogenase (NAD+) | L-Arogenate + NAD+ <-> CO2 + NADH + L-tyrosine | cytoplasm | 1.3.1.43 | 1239989.3.9_10_23.peg | -
2IMZS: 2-iminoacetate synthase | S-Adenosyl-L-methionine + NADPH + L-tyrosine <-> 5-Deoxyadenosine + H+ + Iminoglycine + L-methionine + NADP+ + p-Cresol | cytoplasm | - | 1239989.3.3940.peg | -
TYRL: L tyrosine phenol lyase deaminating pyruvate forming | H2O + L-tyrosine -> Ammonium + Phenol + Pyruvate | cytoplasm | 4.1.99.19 | WP_004241032.1 | -
TYRTA: Tyrosine Transaminase | 2-Oxoglutarate + L-tyrosine <-> 3-(4-hydroxyphenyl)pyruvate + L-glutamate | cytoplasm | 2.6.1.1, 2.6.1.5, 2.6.1.57, 2.6.1.9 | 1239989.3.1859_21.peg or 1239989.3.2586_19.peg or 1239989.3.2961_21.peg or 1239989.3.3108_21.peg or 1239989.3.3262_21.peg or 1239989.3.3331_21.peg or 1239989.3.3654_21.peg or 1239989.3.400_16.peg or 1239989.3.578_20.peg or 1239989.3.650_21.peg | -
34HPPORdc: 4-Hydroxyphenylpyruvate:oxygen oxidoreductase (decarboxylating) | 2 3-(4-hydroxyphenyl)pyruvate + O2 -> 2 4-hydroxyphenylacetate + 2 CO2 | cytoplasm | - | WP_004237950.1 | -
MPTI: 3-Maleylpyruvate cis-trans-isomerase | Maleylpyruvate <-> 3-Fumarylpyruvate | cytoplasm | - | WP_004240389.1 or WP_004236504.1 | -
PPND: prephenate dehydrogenase | NAD+ + Prephenate -> 3-(4-hydroxyphenyl)pyruvate + CO2 + NADH | cytoplasm | 1.3.1.12 | 1239989.3.9_10_23.peg | -
PPND2: PrephenateNADP+ oxidoreductase(decarboxylating) | NADP+ + Prephenate -> 3-(4-hydroxyphenyl)pyruvate + CO2 + NADPH | cytoplasm | 1.3.1.13 | C790_RS00045 or WP_036421096.1 | -
PTPT: ATP:[protein]-L-tyrosine O-phosphotransferase (receptor-type) | ATP + H+ + Protein tyrosine <-> Protein Tyrosine Phosphate + ADP | cytoplasm | - | WP_004237496.1 | -
RE2124C: Catechol O-Methyltransferase | S-Adenosyl-L-methionine + Tyramine -> N-methyltyraminium + S-Adenosyl-L-homocysteine + H+ | cytoplasm | 2.1.1.6 | C790_RS01540 | -